Pathway: Degradation of aromatic compounds - Campylobacter pinnipediorum
KEGG pathway cpin01220
Organism: Campylobacter pinnipediorum (Prokaryotes > Bacteria > Campylobacterota > Campylobacter)
Derived from the reference map by orthology, which does not show that the pathway is active here.
Class: Pathway map

Microorganisms are known to be capable of degrading diverse chemical substances including man-made chemicals in the environment that are mostly aromatic compounds. This diagram illustrates combination patterns of reaction modules for biodegradation of aromatic compounds, consisting of three main types of ring dihydroxylation modules, followed by meta- or ortho-cleavage modules, together with an optional preprocessing module for converting methyl group to carboxyl group on the aromatic ring.

Reactions:
2-Hydroxymuconate <=> gamma-Oxalocrotonate (R03966, EC 5.3.2.6). Catalysed by 4-oxalocrotonate tautomerase: CPIN18020_1530.
2-Hydroxy-5-methyl-cis,cis-muconate <=> 2-Oxo-5-methyl-cis-muconate (R05389, EC 5.3.2.6). Catalysed by 4-oxalocrotonate tautomerase: CPIN18020_1530.
Phenol => 4-Hydroxybenzoate. 4-Hydroxybenzoate <=> Phenol + CO2 (R01238, EC 4.1.1.61). Catalysed by flavin prenyltransferase: ubiX (CPIN18020_0742).
